One subsystem of Merdicola_sp001915925_corn_gapFilled_adapted (ParkinsonLab/Chicken_microbiome), a genome-scale metabolic model of an organism or community that the file does not name: 3 reactions and 2 genes.

1. Formate:tetrahydrofolate ligase (ADP-forming), EC 6.3.4.3
   ATP + Formate + Tetrahydrofolate → Phosphate + ADP + 10-Formyltetrahydrofolate  (cytosol)
   Genes: k141_1133_12125_13771
   KEGG R00943; MetaNetX MNXR99672

2. 5,10-Methenyltetrahydrofolate 5-hydrolase(decyclizing), EC 3.5.4.9
   H2O + 5-10-Methenyltetrahydrofolate ⇌ H+ + 10-Formyltetrahydrofolate  (cytosol)
   Genes: k141_1117_1710_871
   KEGG R01655; MetaNetX MNXR101748

3. 5,10-methylenetetrahydrofolate:NADP+ oxidoreductase, EC 1.5.1.5
   NADP + 5-10-Methylenetetrahydrofolate ⇌ NADPH + 5-10-Methenyltetrahydrofolate  (cytosol)
   Genes: k141_1117_1710_871
   KEGG R01220; MetaNetX MNXR101749

Genes: k141_1133_12125_13771, k141_1117_1710_871

Subsystem: formate assimilation into 5,10-methylenetetrahydrofolate